One subsystem of mitoMAP (StochasticBiology/MROs), a genome-scale metabolic model of Mus musculus: 3 reactions and 26 genes.

- H2O [cytosol] + ATP [cytosol] + Phosphatidylcholine [cytosol] => H [cytosol] + ADP [cytosol] + Orthophosphate [cytosol] + Phosphatidylcholine [mitochondrion]. PCFLOPm phosphatidylcholine flippase, encoded by (Atp8a1 or Atp8b2 or Atp8b1 or Atp8b4 or Atp9a or Atp9b or Atp10a or Atp10d or Atp11a or Atp11b or Atp11c) and (Cdc50a or Cdc50b) and (ENSG00000124406 or ENSG00000143515 or ENSG00000081923 or ENSG00000104043 or ENSG00000054793 or ENSG00000166377 or ENSG00000206190 or ENSG00000145246 or ENSG00000068650 or ENSG00000058063 or ENSG00000101974) and (ENSG00000112697 or ENSG00000182107).
- H2O [cytosol] + ATP [cytosol] + Phosphatidylserine [cytosol] => H [cytosol] + ADP [cytosol] + Orthophosphate [cytosol] + Phosphatidylserine [mitochondrion]. PSFLIPm phosphatidylserine flippase, encoded by (Atp8a1 or Atp8b2 or Atp8b1 or Atp8b4 or Atp9a or Atp9b or Atp10a or Atp10d or Atp11a or Atp11b or Atp11c) and (Cdc50a or Cdc50b) and (ENSG00000124406 or ENSG00000143515 or ENSG00000081923 or ENSG00000104043 or ENSG00000054793 or ENSG00000166377 or ENSG00000206190 or ENSG00000145246 or ENSG00000068650 or ENSG00000058063 or ENSG00000101974) and (ENSG00000112697 or ENSG00000182107).
- H2O [cytosol] + ATP [cytosol] + Phosphatidylethanolamine [cytosol] => H [cytosol] + ADP [cytosol] + Orthophosphate [cytosol] + Phosphatidylethanolamine [mitochondrion]. PEFLIPm phosphatidylethanolamine flippase, encoded by ((Atp8a1 or Atp8b2 or Atp8b1 or Atp8b4 or Atp9a or Atp9b or Atp10a or Atp10d or Atp11a or Atp11b or Atp11c) and (Cdc50a or Cdc50b)) or ((ENSG00000124406 or ENSG00000143515 or ENSG00000081923 or ENSG00000104043 or ENSG00000054793 or ENSG00000166377 or ENSG00000206190 or ENSG00000145246 or ENSG00000068650 or ENSG00000058063 or ENSG00000101974) and (ENSG00000112697 or ENSG00000182107)).

Subsystem: Mitochondrial transport - lipids